model_1 (rafaefarrukh/BSc_Thesis), a genome-scale metabolic model of an organism or community that the file does not name: subsystems with one or two reactions
The model file names no subsystems; reactions are grouped by the subsystem or pathway that their identifiers have in BiGG, VMH, KEGG or MetaCyc, so a group may be only a fragment of its pathway.

1 2 Propanediol Catabolism
- (R)-Propane-1,2-diol → H2O + Propanal in the cytosol. R Propane 1 2 diol dehydratase, no gene assigned.
- CoA + NAD+ + Propanal → H+ + NADH + Propanoyl-CoA in the cytosol. Methylmalonate-semialdehyde dehydrogenase (propanol) (EC 1.2.1.87), encoded by BHNFPM_00279.

Alternate Carbon
- H+ + L-Lactaldehyde + NADPH ⇌ 1,3-Propanediol + NADP+ in the cytosol. 1,3-propanediol dehydrogenase, encoded by BHNFPM_03422.

Ubiquinone and other terpenoid-quinone biosynthesis
- 2-Oxoglutarate + H+ + Isochorismate ⇌ 2-Succinyl-6-hydroxy-2,4-cyclohexadiene-1-carboxylate + CO2 + Pyruvate in the cytosol. 2 succinyl 6 hydroxy 2 4 cyclohexadiene 1 carboxylate synthase (EC 2.2.1.9, 2.5.1.64, 4.1.1.71, 4.1.3.-, 4.2.99.20), encoded by BHNFPM_03358.

Benzoate degradation
- CoA + 3-Oxoadipyl-CoA → Acetyl-CoA + Succinyl-CoA in the cytosol. 3-oxoadipyl-CoA thiolase (EC 2.3.1.16, 2.3.1.174), encoded by BHNFPM_00528.

Urea cycle and metabolism of amino groups
- 4-Aminobutanal + H2O + NADP+ ⇌ 4-Aminobutanoate + 2 H+ + NADPH in the cytosol. 4-Aminobutyraldehyde:NAD+ oxidoreductase (EC 1.2.1.3), encoded by BHNFPM_03431.

Aromatic Acid Breakdown
- 4-Hydroxyphenylacetaldehyde + H2O + NAD+ ⇌ 4-Hydroxyphenylacetate + 2 H+ + NADH in the cytosol. Aldehyde dehydrogenase  4 hydroxyphenylacetaldehyde  NAD (EC 1.2.1.53), encoded by BHNFPM_00526 or BHNFPM_01180.

Alternate Carbon and Nitrogen source, Hydroxy proline metabolism
- Trans 4 Hydroxy L proline ⇌ Cis 4 Hydroxy D proline in the cytosol. 4 hydroxyproline epimerase, no gene assigned.

Vitamins and Cofactor Biosynthesis
- CoA + H2O → 2 H+ + Pantetheine 4'-phosphate + Adenosine 3',5'-bisphosphate in the cytosol. Acyl Carrier Protein Synthase (EC 3.6.1.-), encoded by BHNFPM_02538.
- D-4'-Phosphopantothenate + CTP + L-Cysteine → N-((R)-4-Phosphopantothenoyl)-L-cysteine + CDP + H+ + Phosphate in the cytosol. Phosphopantothenate-cysteine ligase (EC 6.3.2.5), encoded by BHNFPM_01978.

Vitamins & Cofactor Biosynthesis
- Acyl carrier protein + H2O → Apoprotein + H+ + Pantetheine 4'-phosphate in the cytosol. [acyl-carrier-protein] phosphodiesterase (EC 3.1.4.14), encoded by BHNFPM_02309.

Propanoate metabolism
- ATP + CoA + Propionate (n-C3:0) → AMP + Propanoyl-CoA + Diphosphate in the cytosol. Acetyl-CoA synthase (propionate) (EC 6.2.1.17), encoded by BHNFPM_03261.
- ATP + Bicarbonate + Propanoyl-CoA → ADP + H+ + (S)-Methylmalonyl-CoA + Phosphate in the cytosol. Propionyl-CoA carboxylase (EC 6.4.1.3), encoded by BHNFPM_01928 or BHNFPM_02817.

Alternate Carbon, Butanediol Metabolism
- R Acetoin + CoA + NAD+ → Acetaldehyde + Acetyl-CoA + H+ + NADH in the cytosol. Acetoin dehydrogenase, encoded by BHNFPM_03438 or (BHNFPM_03262 and BHNFPM_03263 and BHNFPM_03264).

Nucleotides
- ADPglucose + H2O → AMP + D-Glucose 1-phosphate + 2 H+ in the cytosol. ADPglucose diphosphatase (EC 3.6.1.13, 3.6.1.21, 3.6.1.9), no gene assigned.
- ATP + H+ + Sulfate → Adenosine 5'-phosphosulfate + Diphosphate in the cytosol. Sulfate adenylyltransferase (EC 2.7.7.4), encoded by BHNFPM_02417.

aminophosphonate metabolism
- 2-Aminoethylphosphonate + Pyruvate → Phosphonoacetaldehyde + L-Alanine + H+ in the cytosol. 2 aminoethylphosphonate pyruvate transaminase (EC 2.6.1.37), encoded by BHNFPM_02201.

Purine metabolism (De novo)
- 5-amino-1-(5-phospho-D-ribosyl)imidazole + ATP + CO2 + H2O → 5-amino-1-(5-phospho-D-ribosyl)imidazole-4-carboxylate + ADP + 2 H+ + Phosphate in the cytosol. Phosphoribosylaminoimidazole carboxylase  ATP dependent, encoded by BHNFPM_00420 and BHNFPM_00421.

IMP Biosynthesis
- 5-amino-1-(5-phospho-D-ribosyl)imidazole + CO2 ⇌ 5-amino-1-(5-phospho-D-ribosyl)imidazole-4-carboxylate + H+ in the cytosol. Phosphoribosylaminoimidazole carboxylase (EC 4.1.1.21), encoded by BHNFPM_04298.

Stickland Reaction
- 2-Oxoglutarate + D-Alanine ⇌ D-Glutamate + Pyruvate in the cytosol. D-alanine transaminase (EC 2.6.1.21), encoded by BHNFPM_03299.

Tryptophan metabolism
- H2O + Indole 3 acetaldehyde + NAD+ → 2 H+ + Indole 3 acetate + NADH in the cytosol. Aldehyde dehydrogenase (indole-3-acetaldehyde, NAD) (EC 1.2.1.3), encoded by BHNFPM_00526 or BHNFPM_03431.

Alanine, aspartate and glutamate metabolism
- Acetamide + H2O → Acetate + Ammonium in the cytosol. Acetamidase (EC 3.5.1.4), encoded by BHNFPM_01573.

Phenylalanine, tyrosine and tryptophan biosynthesis
- Chorismate + Ammonium → Anthranilate + H2O + H+ + Pyruvate in the cytosol. Anthranilate synthase 2 (EC 4.1.3.27), encoded by BHNFPM_02551 and BHNFPM_02552.
- 3-(4-Hydroxyphenyl)pyruvate + H+ ⇌ 4-Hydroxyphenylacetaldehyde + CO2 in the cytosol. C4HP, encoded by BHNFPM_03501.

Sulfur metabolism
- Adenosine 5'-phosphosulfate + Reduced thioredoxin → AMP + 2 H+ + Sulfite + Oxidized thioredoxin in the cytosol. Adenosine 5'-phosphosulfate reductase; (EC 1.8.4.10), encoded by BHNFPM_02419 or BHNFPM_03281.
- Methanethiol + 3 H2O + 3 NADP+ ⇌ 4 H+ + Methanesulfonate + 3 NADPH in the cytosol. Metanesulfonate reductase  NADPH2 (EC 1.8.2.2), no gene assigned.

Alternate Carbon and Nitrogen source, Amines and Polyamines Metabolism
- Betaine aldehyde + H2O + NADP+ → Glycine betaine + 2 H+ + NADPH in the cytosol. Betaine-aldehyde dehydrogenase (EC 1.2.1.8), encoded by BHNFPM_00526.
- Putrescine + Pyruvate → 4-Aminobutanal + L-Alanine in the cytosol. Putrescine Transaminase  pyruvate, encoded by BHNFPM_02133.

Lysine degradation
- Acetoacetate + Butanoyl-CoA → Acetoacetyl-CoA + Butyrate (n-C4:0) in the cytosol. BUTCT2, encoded by BHNFPM_02607.

ROS Detoxification
- 2 Hydrogen peroxide → 2 H2O + O2 in the cytosol. Catalase (EC 1.11.1.21, 1.11.1.6), encoded by BHNFPM_01461 or BHNFPM_02392 or BHNFPM_02747 or BHNFPM_03429.
- 2 H+ + 2 Superoxide anion → Hydrogen peroxide + O2 in the cytosol. Superoxide dismutase (EC 1.15.1.1), encoded by BHNFPM_00504 or BHNFPM_02936 or BHNFPM_03440.

Cysteine and methionine metabolism
- H+ + O-Phospho-L-serine + Thiosulfate → Phosphate + S-Sulfo-L-cysteine in the cytosol. O-Phospho-L-Serine-dependent S-Suflocysteine Synthase, encoded by BHNFPM_01012.
- Hydrogen sulfide + O-Phospho-L-serine → L-Cysteine + Phosphate in the cytosol. CYST_II, encoded by BHNFPM_01012.

Alternate Carbon and Nitrogen source, Ectoine Metabolism
- L-2,4-Diaminobutanoate + 2-Oxoglutarate + H+ ⇌ L-Aspartate 4-semialdehyde + L-Glutamate in the cytosol. DABA aminotransferase, encoded by BHNFPM_04299.

Phenylacetyl-CoA pathway
- 1,2-Dihydroxy-1,2-dihydrophenylacetyl-CoA + CoA + 2 H2O → (3S)-3-Hydroxyadipyl-CoA + Acetyl-CoA + Hydrogen + H+ in the cytosol. 1,2-Dihydroxy-1,2-dihydrophenylacetyl-CoA Hydratase/Isomerase/Ketothiolase complex, encoded by BHNFPM_00525 and BHNFPM_00528.
- (3S)-3-Hydroxyadipyl-CoA → Hydrogen + 3-Oxoadipyl-CoA in the cytosol. 3-hydroxyadipyl-CoA dehydrogenase, no gene assigned.

Inositol Metabolism
- D-2,3-Diketo 4-deoxy-epi-inositol + H2O → 2-Deoxy-5-keto-D-gluconic acid + H+ in the cytosol. D-2,3-Diketo 4-deoxy-epi-inositol dehydratase (EC 3.7.1), encoded by BHNFPM_00280 and BHNFPM_04163.
- CoA + Malonate semialdehyde + NAD+ → Acetyl-CoA + CO2 + NADH in the cytosol. Methylmalonate-semialdehyde dehydrogenase (malonic semialdehyde) (EC 1.2.1.18, 1.2.1.27), encoded by BHNFPM_00279.

Energy Metabolism
- FADH2 + Menaquinone 8 → FAD + Menaquinol 8 in the cytosol. Menaquinone:FAD oxidoreductase, encoded by BHNFPM_03167 or (BHNFPM_03166 and BHNFPM_04194).

Transport, solvent extrusion
- Formaldehyde [cytosol] + H+ [periplasm] → Formaldehyde [extracellular space] + H+ [cytosol]. Formaldehyde extrusion pump, encoded by BHNFPM_01789.
- H+ [periplasm] + Indole 3 acetate [cytosol] → H+ [cytosol] + Indole 3 acetate [periplasm]. Indole 3 acetic acid export  periplasm, no gene assigned.

Methane metabolism
- Formate + NAD+ → CO2 + NADH in the cytosol. Formate dehydrogenase (EC 1.2.1.2), encoded by BHNFPM_00526.

Phosphate and sulfur
- Flavin mononucleotide reduced C17H21N4O9P + Hexanesulfonate + O2 → FMN C17H19N4O9P + H2O + H+ + Hexanal + Sulfite in the cytosol. FMN dependent monooxygenase  hexanesulfonate, no gene assigned.
- Flavin mononucleotide reduced C17H21N4O9P + O2 + Taurine → Aminoacetaldehyde C2H5NO + FMN C17H19N4O9P + H2O + H+ + Sulfite in the cytosol. FMN dependent monooxygenase  taurine, no gene assigned.

Respiratory chain
- Oxidized ferredoxin + NADPH → Reduced ferredoxin + NADP+ + H+ in the cytosol. FRDO (EC 1.18.1.2), no gene assigned.

Teichoic acid biosynthesis
- CTP + Glycerol 3-phosphate + H+ → CDPglycerol + Diphosphate in the cytosol. Glycerol-3-phosphate cytidylyltransferase (EC 2.7.7.39), encoded by BHNFPM_04080.

Alternate Carbon, Ascorbate and Aldarate Metabolism
- D-Galacturonate + H2O + NAD+ ⇌ D-Galactarate + 2 H+ + NADH in the cytosol. Galacturonate dehydrogenase, encoded by BHNFPM_01110.
- D-Glucuronate + H2O + NAD+ ⇌ D-Glucarate + 2 H+ + NADH in the cytosol. Glucoronate dehydrogenase, encoded by BHNFPM_01110.

One carbon pool by folate
- S Aminomethyldihydrolipoylprotein CH6NS2X + 5,6,7,8-Tetrahydrofolate → Dihydrolipolprotein H2S2X + 5,10-Methylenetetrahydrofolate + Ammonium in the cytosol. Glycine cleavage complex (EC 2.1.2.10), encoded by BHNFPM_02877.

Amino acid metabolism: Alanine, Aspartate and Glutamate metabolism
- 2-Oxoglutarate + 2 Reduced ferredoxin + L-Glutamine + 2 H+ → 2 Oxidized ferredoxin + 2 L-Glutamate in the cytosol. Glutamate synthase (ferredoxin), encoded by BHNFPM_03991.

Glyoxylate Metabolism
- ATP + (R)-Glycerate → 3-Phospho-D-glycerate + ADP + H+ in the cytosol. Glycerate kinase (EC 2.7.1.31), encoded by BHNFPM_03596.
- Glyoxylate + H+ + NADH → Glycolate + NAD+ in the cytosol. Glycolate dehydrogenase (NAD) (EC 1.1.1.26, 1.1.1.29, 1.1.1.79), encoded by BHNFPM_01410.

Calvin cycle/Pentose phosphate pathway
- (R)-S-Lactoylglutathione ⇌ Reduced glutathione + Methylglyoxal in the cytosol. Glyoxalase I; Ni-dependent (EC 4.4.1.5), encoded by BHNFPM_02195.

Terpenoid backbone biosynthesis
- Hydroxymethylglutaryl CoA → Acetoacetate + Acetyl-CoA in the cytosol. Hydroxymethylglutaryl-CoA lyase (EC 4.1.3.4), encoded by BHNFPM_02794.

Fatty acid elongation
- Acetyl-CoA + 20 H+ + 7 Malonyl CoA + 14 NADPH → 7 CO2 + 8 CoA + 6 H2O + Hexadecanoate (n-C16:0) + 14 NADP+ in the cytosol. B-ketoacyl synthetase (palmitate, n-C16:0) (EC 2.3.1.41, 2.3.1.85), encoded by BHNFPM_00754 or (BHNFPM_01717 and BHNFPM_01748 and BHNFPM_01999 and BHNFPM_02000) or (BHNFPM_00732 and BHNFPM_01484 and BHNFPM_01717 and BHNFPM_01999 and BHNFPM_02000 and BHNFPM_04112).

Channel-type facilitator
- H+ [extracellular space] + Potassium [cytosol] → H+ [cytosol] + Potassium [extracellular space]. Potassium transport out via proton antiport, encoded by BHNFPM_03448 or BHNFPM_03449 or BHNFPM_03450 or BHNFPM_03451 or BHNFPM_03453 or BHNFPM_03454.
- Zinc [extracellular space] → Zinc [cytosol]. Cation Diffusion Facilitator (Cdf) Tcdb:2.A.4.2.3, encoded by BHNFPM_00478 or BHNFPM_03393 or BHNFPM_03774.

Nicotinate and nicotinamide metabolism
- H+ + Nicotinate + 5-Phospho-alpha-D-ribose 1-diphosphate ⇌ Nicotinate D-ribonucleotide + Diphosphate in the cytosol. NAPRTase (rev) (EC 2.4.2.11), encoded by BHNFPM_00405.

beta-Alanine metabolism
- L-Carnosine + H2O → Beta-Alanine + L-Histidine in the cytosol. Nalpha-(beta-alanyl)-L-histidine hydrolase IR, encoded by BHNFPM_02380 or BHNFPM_02816.

Other
- H+ + Ammonia ⇌ Ammonium in the cytosol. Ammomnium proton dissociation, spontaneous (no gene).

Biomass and maintenance functions
- ATP + H2O → ADP + H+ + Phosphate in the cytosol. Nucleoside-triphosphatase (ATP) (EC 3.6.1.15, 3.6.1.3, 3.6.1.5, 3.6.1.8, 3.6.3.1, 3.6.3.10, 3.6.3.11, 3.6.3.12, 3.6.3.14, 3.6.3.15, 3.6.3.16, 3.6.3.17, 3.6.3.18, 3.6.3.19, 3.6.3.2, 3.6.3.20, 3.6.3.21, 3.6.3.22, 3.6.3.23, 3.6.3.24, 3.6.3.25, 3.6.3.26, 3.6.3.27, 3.6.3.28, 3.6.3.29, 3.6.3.3, 3.6.3.30, 3.6.3.31, 3.6.3.32, 3.6.3.33, 3.6.3.34, 3.6.3.35, 3.6.3.36, 3.6.3.37, 3.6.3.38, 3.6.3.39, 3.6.3.4, 3.6.3.40, 3.6.3.41, 3.6.3.42, 3.6.3.43, 3.6.3.44, 3.6.3.46, 3.6.3.47, 3.6.3.48, 3.6.3.49, 3.6.3.5, 3.6.3.50, 3.6.3.51, 3.6.3.52, 3.6.3.53, 3.6.3.54, 3.6.3.6, 3.6.3.7, 3.6.3.8, 3.6.3.9, 3.6.4.1, 3.6.4.10, 3.6.4.11, 3.6.4.12, 3.6.4.13, 3.6.4.2, 3.6.4.3, 3.6.4.4, 3.6.4.5, 3.6.4.6, 3.6.4.7, 3.6.4.8, 3.6.4.9), encoded by BHNFPM_02615 or BHNFPM_04300.
- ATP + H2O → ADP + H+ + Phosphate in the cytosol. ATP maintenance requirement (EC 3.6.1.15, 3.6.1.3, 3.6.1.5), no gene assigned.

Photorespiration/Glyoxylate Degredation
- H+ + Oxalate → CO2 + Formate in the cytosol. Oxalate decarboxylase (EC 4.1.1.2), encoded by BHNFPM_00698.

Vitamin B6 metabolism
- 2-Oxoglutarate + Pyridoxamine 5'-phosphate → D-Glutamate + Pyridoxal 5'-phosphate in the cytosol. P52O, no gene assigned.

TCA cycle
- ATP + Bicarbonate + Pyruvate → ADP + H+ + Oxaloacetate + Phosphate in the cytosol. Pyruvate carboxylase (EC 6.4.1.1), encoded by BHNFPM_01894 or BHNFPM_01926 or BHNFPM_01927.
- Dihydrolipoamide + NAD+ → H+ + Lipoamide + NADH in the cytosol. Pyruvate dehydrogenase (dihydrolipoamide dehydrogenase) reversible (EC 1.8.1.4), encoded by BHNFPM_00322 or BHNFPM_01871 or BHNFPM_03304.

Gluconeogenesis
- S-Acetyldihydrolipoamide + CoA ⇌ Acetyl-CoA + Dihydrolipoamide in the cytosol. Pyruvate dehydrogenase (dihydrolipoamide) reversible (EC 2.3.1.12, 2.3.1.168), encoded by BHNFPM_01870.

Phenylalanine metabolism
- Hydrogen + O2 + Phenylacetyl-CoA → 1,2-Dihydroxy-1,2-dihydrophenylacetyl-CoA in the cytosol. Phenylacetyl-CoA oxygenase/reductase, encoded by BHNFPM_00519 and BHNFPM_00520 and BHNFPM_00522.
- O2 + Phenylpyruvate → 2-Hydroxyphenylacetate + CO2 in the cytosol. Phenylpyruvate:oxygen oxidoreductase (hydroxylating,decarboxylating) (EC 1.13.11.27), encoded by BHNFPM_00545.

Phosphonate and phosphate metabolism
- Phosphonoacetaldehyde + H2O + H+ + NAD+ → NADH + Phosphonoacetate in the cytosol. PHHL2, encoded by BHNFPM_01180.
- H2O + Phosphonoacetate ⇌ Acetate + 3 H+ + Phosphate in the cytosol. PHHL, no gene assigned.

Amino acid metabolism: Proline and Arginine metabolism
- 2-Oxoglutarate + O2 + L-Proline → Trans 4 Hydroxy L proline + CO2 + Succinate in the cytosol. Prolyl 4-hydroxylase (EC 1.14.11.2), encoded by BHNFPM_03605.

Translation
- Alpha-D-Ribose 5-phosphate + Uracil → H2O + Pseudouridine 5 phosphate in the cytosol. Pseudouridylate synthase, no gene assigned.

Tetrahydrobiopterin
- 2-Amino-4-hydroxy-6-(erythro-1,2,3-trihydroxypropyl)dihydropteridine triphosphate → 6-Pyruvoyl-5,6,7,8-tetrahydropterin + Inorganic triphosphate in the cytosol. 6-pyruvoyltetrahydropterin synthase (EC 4.2.3.12), encoded by BHNFPM_01830.

Raffinose Metabolism
- H2O + Raffinose → D-Fructose + Melibiose in the cytosol. Raffinose hydrolyzing enzyme (EC 3.2.1.26), encoded by BHNFPM_01342 or BHNFPM_03405.

Glycogen and sucrose metabolism
- H2O + Sucrose 6-phosphate → Phosphate + Sucrose in the cytosol. Sucrose-phosphate phosphatase (EC 3.1.3.24), encoded by BHNFPM_00806.

Oxidoreduction of electron transfer metabolites
- H+ + NADPH + Succinyl-CoA ⇌ CoA + NADP+ + Succinic semialdehyde in the cytosol. Succinyl-coA reductase (NADPH) (EC 1.2.1.76), encoded by BHNFPM_01393.

Thiamine metabolism
- H2O + Thiamin monophosphate → Phosphate + Thiamin in the cytosol. Thiamin phosphatase (EC 3.1.3.2), no gene assigned.
- H2O + Thiamin → 4-Amino-5-hydroxymethyl-2-methylpyrimidine + 4-Methyl-5-(2-hydroxyethyl)-thiazole + H+ in the cytosol. Thiaminase (EC 3.5.99.2), encoded by BHNFPM_02430.

Aminosugar metabolism
- H2O + UDP-N-acetyl-D-glucosamine ⇌ N-Acetyl-D-mannosamine + H+ + UDP in the cytosol. UDP-N-acetyl-D-glucosamine 2-epimerase (Hydrolysis) (EC 3.2.1.183, 5.1.3.14, 5.1.3.7), encoded by BHNFPM_02121 or BHNFPM_04139.

Peptidoglycan Metabolism
- Undecaprenyl-diphospho-N-acetylmuramoyl-L-alanyl-gamma-D-glutamyl-L-lysyl-D-alanyl-D-alanine + UDP-N-acetyl-D-glucosamine → H+ + Undecaprenyl-diphospho-N-acetylmuramoyl-(N-acetylglucosamine)-L-alanyl-gamma-D-glutamyl-L-lysyl-D-alanyl-D-alanine + UDP in the cytosol. UDP-N-acetylglucosamine-N-acetylmuramyl-(pentapeptide)pyrophosphoryl-undecaprenol N-acetylglucosamine transferase (EC 2.4.1.227), no gene assigned.

UREA CYCLE
- H2O + 2 H+ + Urea → CO2 + 2 Ammonium in the cytosol. Urease (EC 3.5.1.5), encoded by BHNFPM_02574.